Glutathione metabolism in an organism or community that the file does not name
Subsystem of model_Enovogranatense_leaf (Grupo-de-Diseno-de-Productos-y-Procesos/GEMs-E.-novogranatense), a genome-scale metabolic model of an organism or community that the file does not name. It holds 7 reactions and 10 genes.
The model file names no subsystems; reactions are grouped by the subsystem or pathway that their identifiers have in BiGG, VMH, KEGG or MetaCyc, so a group may be only a fragment of its pathway.

1. glutathione:NADP+ oxidoreductase (rxn00086_c0), EC 1.8.1.7, 1.6.4.2
   NADP + 2 GSH <=> NADPH + H+ + Oxidized glutathione  (cytosol)
   Genes: KAJ8755374.1 or KAJ8762151.1

2. glutathione:NADP+ oxidoreductase (rxn00086_d0), EC 1.8.1.7, 1.6.4.2
   NADP + 2 GSH <=> NADPH + H+ + Oxidized glutathione  (d0)
   Genes: KAJ8755374.1 or KAJ8762151.1

3. glutathione:NADP+ oxidoreductase (rxn00086_m0), EC 1.8.1.7, 1.6.4.2
   NADP + 2 GSH <=> NADPH + H+ + Oxidized glutathione  (m0)
   Genes: KAJ8755374.1 or KAJ8762151.1

4. IDH (ambiguous) (rxn15022_c0), EC 1.1.1.42
   NADP + D-threo-Isocitric acid <=> NADPH + CO2 + 2-Oxoglutarate  (cytosol)
   Genes: KAJ8749929.1 or KAJ8751924.1 or KAJ8752219.1 or KAJ8759216.1 or KAJ8761222.1 or KAJ8764901.1 or KAJ8774958.1 or KAJ8775394.1

5. IDH (ambiguous) (rxn15022_d0), EC 1.1.1.42
   NADP + D-threo-Isocitric acid <=> NADPH + CO2 + 2-Oxoglutarate  (d0)
   Genes: KAJ8749929.1 or KAJ8751924.1 or KAJ8752219.1 or KAJ8759216.1 or KAJ8761222.1 or KAJ8764901.1 or KAJ8774958.1 or KAJ8775394.1

6. IDH (ambiguous) (rxn15022_m0), EC 1.1.1.42
   NADP + D-threo-Isocitric acid <=> NADPH + CO2 + 2-Oxoglutarate  (m0)
   Genes: KAJ8749929.1 or KAJ8751924.1 or KAJ8752219.1 or KAJ8759216.1 or KAJ8761222.1 or KAJ8764901.1 or KAJ8774958.1 or KAJ8775394.1

7. IDH (ambiguous) (rxn15022_x0), EC 1.1.1.42
   NADP + D-threo-Isocitric acid <=> NADPH + CO2 + 2-Oxoglutarate  (compartment x0)
   Genes: KAJ8749929.1 or KAJ8751924.1 or KAJ8752219.1 or KAJ8759216.1 or KAJ8761222.1 or KAJ8764901.1 or KAJ8774958.1 or KAJ8775394.1

Genes: KAJ8755374.1, KAJ8762151.1, KAJ8749929.1, KAJ8751924.1, KAJ8752219.1, KAJ8759216.1, KAJ8761222.1, KAJ8764901.1, KAJ8774958.1, KAJ8775394.1